One subsystem of Lactobacillus casei T71499 (Tjmoutinho/Lactobacillus), a genome-scale metabolic model of Lacticaseibacillus casei T71499: 114 reactions and 118 genes.
The model file names no subsystems; reactions are grouped by the subsystem or pathway that their identifiers have in BiGG, VMH, KEGG or MetaCyc, so a group may be only a fragment of its pathway.

- 2 H+ [cytosol] + H2 [cytosol] + Ubiquinone-8 [cytosol] => 2 H+ [extracellular] + Ubiquinol-8 [cytosol]. hydrogenase (ubiquinone-8: 2 protons) (EC 1.18.99.1), encoded by 1051658_._3_._peg_._2216 or 1051658_._3_._peg_._25 or 1051658_._3_._peg_._26.
- H2O [cytosol] + ATP [cytosol] + L-methionine R-oxide [extracellular] => ADP [cytosol] + Phosphate [cytosol] + H+ [cytosol] + L-methionine R-oxide [cytosol]. L-methionine R-oxide transport via ABC system, encoded by (1051658_._3_._peg_._1213 or 1051658_._3_._peg_._1214 or 1051658_._3_._peg_._474 or 1051658_._3_._peg_._491) and 1051658_._3_._peg_._1216.
- H2O [cytosol] + ATP [cytosol] + Pb [cytosol] => ADP [cytosol] + Phosphate [cytosol] + H+ [cytosol] + Pb [extracellular]. Lead (Pb+2) ABC transporter, encoded by 1051658_._3_._peg_._131 or 1051658_._3_._peg_._1830 or 1051658_._3_._peg_._80.
- Glycine [extracellular] + H+ [extracellular] <=> Glycine [cytosol] + H+ [cytosol]. glycine transport in/out via proton symport (EC 2.A.3.1.-), encoded by 1051658_._3_._peg_._1064.
- H2O [cytosol] + ATP [cytosol] + L-alanylglycine [extracellular] => ADP [cytosol] + Phosphate [cytosol] + H+ [cytosol] + L-alanylglycine [cytosol]. oligopeptide-transporting ATPase (EC 3.6.3.23, 3.A.1.5.-), encoded by (1051658_._3_._peg_._1694 or 1051658_._3_._peg_._1970 or 1051658_._3_._peg_._2076) or (1051658_._3_._peg_._1692 or 1051658_._3_._peg_._1973 or 1051658_._3_._peg_._2078) or (1051658_._3_._peg_._1695 or 1051658_._3_._peg_._1971 or 1051658_._3_._peg_._2077) or (1051658_._3_._peg_._1241 or 1051658_._3_._peg_._1691 or 1051658_._3_._peg_._2080 or 1051658_._3_._peg_._2854 or 1051658_._3_._peg_._300 or 1051658_._3_._peg_._365).
- H2O [cytosol] + ATP [cytosol] + ala-L-Thr-L [extracellular] => ADP [cytosol] + Phosphate [cytosol] + H+ [cytosol] + ala-L-Thr-L [cytosol]. Dipeptide transport via ABC system (ala-thr) (EC 3.A.1.5.-), encoded by (1051658_._3_._peg_._1694 or 1051658_._3_._peg_._1970 or 1051658_._3_._peg_._2076) or (1051658_._3_._peg_._1692 or 1051658_._3_._peg_._1973 or 1051658_._3_._peg_._2078) or (1051658_._3_._peg_._1695 or 1051658_._3_._peg_._1971 or 1051658_._3_._peg_._2077) or (1051658_._3_._peg_._1241 or 1051658_._3_._peg_._1691 or 1051658_._3_._peg_._2080 or 1051658_._3_._peg_._2854 or 1051658_._3_._peg_._300 or 1051658_._3_._peg_._365).
- H2O [cytosol] + ATP [cytosol] + ala-L-glu-L [extracellular] => ADP [cytosol] + Phosphate [cytosol] + H+ [cytosol] + ala-L-glu-L [cytosol]. Dipeptide transport via ABC system (ala-glu) (EC 3.A.1.5.-), encoded by (1051658_._3_._peg_._1694 or 1051658_._3_._peg_._1970 or 1051658_._3_._peg_._2076) or (1051658_._3_._peg_._1692 or 1051658_._3_._peg_._1973 or 1051658_._3_._peg_._2078) or (1051658_._3_._peg_._1695 or 1051658_._3_._peg_._1971 or 1051658_._3_._peg_._2077) or (1051658_._3_._peg_._1241 or 1051658_._3_._peg_._1691 or 1051658_._3_._peg_._2080 or 1051658_._3_._peg_._2854 or 1051658_._3_._peg_._300 or 1051658_._3_._peg_._365).
- Phosphoenolpyruvate [cytosol] + Salicin [extracellular] <=> Pyruvate [cytosol] + Salicin-6P [cytosol]. salicin transport via PEP:Pyr PTS, encoded by (1051658_._3_._peg_._1137 or 1051658_._3_._peg_._2199 or 1051658_._3_._peg_._2938 or 1051658_._3_._peg_._641) and (1051658_._3_._peg_._1137 or 1051658_._3_._peg_._2199 or 1051658_._3_._peg_._2938 or 1051658_._3_._peg_._641) and (1051658_._3_._peg_._1137 or 1051658_._3_._peg_._2199 or 1051658_._3_._peg_._2938 or 1051658_._3_._peg_._641) and (1051658_._3_._peg_._1846 or 1051658_._3_._peg_._1847).
- Phosphoenolpyruvate [cytosol] + GLUM [extracellular] <=> Pyruvate [cytosol] + D-Glucosamine phosphate [cytosol]. D-glucosamine transport via PEP:Pyr PTS, encoded by 1051658_._3_._peg_._1846 or 1051658_._3_._peg_._1847.
- Phosphoenolpyruvate [cytosol] + D-Fructose [extracellular] <=> Pyruvate [cytosol] + D-fructose-1-phosphate [cytosol]. D-fructose transport via PEP:Pyr PTS, encoded by (1051658_._3_._peg_._1376 or 1051658_._3_._peg_._2984) and (1051658_._3_._peg_._1376 or 1051658_._3_._peg_._2984) and (1051658_._3_._peg_._1846 or 1051658_._3_._peg_._1847) and 1051658_._3_._peg_._1376.
- Phosphoenolpyruvate [cytosol] + D-Mannitol [extracellular] <=> Pyruvate [cytosol] + D-mannitol-1-phosphate [cytosol]. mannitol transport via PEP:Pyr PTS, encoded by (1051658_._3_._peg_._1846 or 1051658_._3_._peg_._1847) and (1051658_._3_._peg_._446 or 1051658_._3_._peg_._486) and (1051658_._3_._peg_._446 or 1051658_._3_._peg_._486) and (1051658_._3_._peg_._446 or 1051658_._3_._peg_._488).
- Phosphoenolpyruvate [cytosol] + Maltose [extracellular] <=> Pyruvate [cytosol] + maltose-6-phosphate [cytosol]. maltose transport via PEP:Pyr PTS, encoded by (1051658_._3_._peg_._1846 or 1051658_._3_._peg_._1847) and 1051658_._3_._peg_._2717 and 1051658_._3_._peg_._2717.
- Phosphoenolpyruvate [cytosol] + Sucrose [extracellular] <=> Pyruvate [cytosol] + 6-Phosphosucrose [cytosol]. sucrose transport via PEP:Pyr PTS, encoded by (1051658_._3_._peg_._1846 or 1051658_._3_._peg_._1847) and 1051658_._3_._peg_._2117 and 1051658_._3_._peg_._2117.
- Phosphoenolpyruvate [cytosol] + Dulcose [extracellular] <=> Pyruvate [cytosol] + Galactitol 1-phosphate [cytosol]. Galactitol transport via PEP:Pyr PTS, encoded by (1051658_._3_._peg_._1846 or 1051658_._3_._peg_._1847) and (1051658_._3_._peg_._2736 or 1051658_._3_._peg_._2782) and 1051658_._3_._peg_._2735 and 1051658_._3_._peg_._2737.
- Phosphoenolpyruvate [cytosol] + N-Acetyl-D-glucosamine [extracellular] <=> Pyruvate [cytosol] + N-Acetyl-D-glucosamine 6-phosphate [cytosol]. N-Acetyl-D-glucosamine transport via PEP:Pyr PTS, encoded by 1051658_._3_._peg_._1846 or 1051658_._3_._peg_._1847.
- Phosphoenolpyruvate [cytosol] + Ursin [extracellular] <=> Pyruvate [cytosol] + Arbutin-6P [cytosol]. arbutin transport via PEP:Pyr PTS, encoded by (1051658_._3_._peg_._1137 or 1051658_._3_._peg_._2199 or 1051658_._3_._peg_._2938 or 1051658_._3_._peg_._641) and (1051658_._3_._peg_._1137 or 1051658_._3_._peg_._2199 or 1051658_._3_._peg_._2938 or 1051658_._3_._peg_._641) and (1051658_._3_._peg_._1137 or 1051658_._3_._peg_._2199 or 1051658_._3_._peg_._2938 or 1051658_._3_._peg_._641) and (1051658_._3_._peg_._1846 or 1051658_._3_._peg_._1847).
- Phosphoenolpyruvate [cytosol] + LACT [extracellular] <=> Pyruvate [cytosol] + Lactose-6-phosphate [cytosol]. Lactose transport via PEP:Pyr PTS, encoded by 1051658_._3_._peg_._424 or 1051658_._3_._peg_._422 or 1051658_._3_._peg_._424.
- Phosphoenolpyruvate [cytosol] + Sorbitol [extracellular] <=> Pyruvate [cytosol] + Sorbitol 6-phosphate [cytosol]. D-sorbitol transport via PEP:Pyr PTS, encoded by (1051658_._3_._peg_._1846 or 1051658_._3_._peg_._1847) and 1051658_._3_._peg_._2765 and 1051658_._3_._peg_._2767.
- Phosphoenolpyruvate [cytosol] + D-Mannose [extracellular] <=> Pyruvate [cytosol] + D-mannose-6-phosphate [cytosol]. D-mannose transport via PEP:Pyr PTS, encoded by (1051658_._3_._peg_._205 or 1051658_._3_._peg_._2887 or 1051658_._3_._peg_._2995) or ((1051658_._3_._peg_._1846 or 1051658_._3_._peg_._1847) and (1051658_._3_._peg_._204 or 1051658_._3_._peg_._2888) and (1051658_._3_._peg_._2889 or 1051658_._3_._peg_._468) and 1051658_._3_._peg_._2889).
- D-Glucose [extracellular] + Phosphoenolpyruvate [cytosol] <=> Pyruvate [cytosol] + D-glucose-6-phosphate [cytosol]. D-glucose transport via PEP:Pyr PTS, encoded by (1051658_._3_._peg_._1846 or 1051658_._3_._peg_._1847) or (1051658_._3_._peg_._2717 and 1051658_._3_._peg_._2717).
- Phosphoenolpyruvate [cytosol] + TRHL [extracellular] <=> Pyruvate [cytosol] + Trehalose 6-phosphate [cytosol]. trehalose transport via PEP:Pyr PTS, encoded by (1051658_._3_._peg_._1846 or 1051658_._3_._peg_._1847) and 1051658_._3_._peg_._679 and 1051658_._3_._peg_._679.
- Phosphoenolpyruvate [cytosol] + CELB [extracellular] <=> Pyruvate [cytosol] + cellobiose 6-phoshate [cytosol]. cellobiose transport via PEP:Pyr PTS, encoded by ((1051658_._3_._peg_._1865 or 1051658_._3_._peg_._2093 or 1051658_._3_._peg_._2875) and (1051658_._3_._peg_._1867 or 1051658_._3_._peg_._2089 or 1051658_._3_._peg_._2878)) or (1051658_._3_._peg_._1868 or 1051658_._3_._peg_._2259 or 1051658_._3_._peg_._2877).
- H2O [cytosol] + ATP [cytosol] + Cd2+ [cytosol] => ADP [cytosol] + Phosphate [cytosol] + H+ [cytosol] + Cd2+ [extracellular]. Cadmium-translocating P-type ATPase (EC 3.6.3.3, 3.6.3.46, 3.A.3.-.-), encoded by 1051658_._3_._peg_._131 or 1051658_._3_._peg_._1830 or 1051658_._3_._peg_._80.
- H2O [cytosol] + ATP [cytosol] + Glycerol-3-phosphate [extracellular] => ADP [cytosol] + Phosphate [cytosol] + H+ [cytosol] + Glycerol-3-phosphate [cytosol]. ATP phosphohydrolase (glycerol-3-phosphate-importing) (EC 3.6.3.20, 7.6.2.j), encoded by (1051658_._3_._peg_._2815 or 1051658_._3_._peg_._2817) or 1051658_._3_._peg_._2813 or 1051658_._3_._peg_._2814.
- H2O [cytosol] => H2O [extracellular]. H2Ot5, no gene assigned.
- H2O [cytosol] + ATP [cytosol] + Cys-Gly [extracellular] => ADP [cytosol] + Phosphate [cytosol] + H+ [cytosol] + Cys-Gly [cytosol]. oligopeptide-transporting ATPase (EC 3.6.3.23, 3.A.1.5.-), encoded by (1051658_._3_._peg_._1694 or 1051658_._3_._peg_._1970 or 1051658_._3_._peg_._2076) or (1051658_._3_._peg_._1692 or 1051658_._3_._peg_._1973 or 1051658_._3_._peg_._2078) or (1051658_._3_._peg_._1695 or 1051658_._3_._peg_._1971 or 1051658_._3_._peg_._2077) or (1051658_._3_._peg_._1241 or 1051658_._3_._peg_._1691 or 1051658_._3_._peg_._2080 or 1051658_._3_._peg_._2854 or 1051658_._3_._peg_._300 or 1051658_._3_._peg_._365).
- H+ [extracellular] + GLCN [extracellular] <=> H+ [cytosol] + GLCN [cytosol]. D-gluconate transport via proton symport, reversible, encoded by 1051658_._3_._peg_._247.
- NH3 [extracellular] <=> NH3 [cytosol]. Ammonia transport via diffusion, encoded by 1051658_._3_._peg_._704.
- H2O [cytosol] + ATP [cytosol] + hexanesulfonate [extracellular] => ADP [cytosol] + Phosphate [cytosol] + H+ [cytosol] + hexanesulfonate [cytosol]. hexanesulfonate transport via ABC system, encoded by 1051658_._3_._peg_._2493.
- H2O [cytosol] + ATP [cytosol] + Fe2+ [extracellular] => ADP [cytosol] + Phosphate [cytosol] + H+ [cytosol] + Fe2+ [cytosol]. iron (II) transport via ABC system, encoded by 1051658_._3_._peg_._1906.
- H2O [cytosol] + ATP [cytosol] + Gly-Met [extracellular] => ADP [cytosol] + Phosphate [cytosol] + H+ [cytosol] + Gly-Met [cytosol]. oligopeptide-transporting ATPase (EC 3.6.3.23, 3.A.1.5.-), encoded by (1051658_._3_._peg_._1694 or 1051658_._3_._peg_._1970 or 1051658_._3_._peg_._2076) or (1051658_._3_._peg_._1692 or 1051658_._3_._peg_._1973 or 1051658_._3_._peg_._2078) or (1051658_._3_._peg_._1695 or 1051658_._3_._peg_._1971 or 1051658_._3_._peg_._2077) or (1051658_._3_._peg_._1241 or 1051658_._3_._peg_._1691 or 1051658_._3_._peg_._2080 or 1051658_._3_._peg_._2854 or 1051658_._3_._peg_._300 or 1051658_._3_._peg_._365).
- H2O [cytosol] + ATP [cytosol] + Phosphate [extracellular] <=> ADP [cytosol] + 2 Phosphate [cytosol] + H+ [cytosol]. phosphate-transporting ATPase (EC 3.6.3.27, 3.A.1.7.-, 7.3.2.1), encoded by (1051658_._3_._peg_._1319 or 1051658_._3_._peg_._963) and (1051658_._3_._peg_._966 or 1051658_._3_._peg_._967) and 1051658_._3_._peg_._964 and 1051658_._3_._peg_._965.
- H2O [cytosol] + ATP [cytosol] + L-Methionine [extracellular] => ADP [cytosol] + Phosphate [cytosol] + L-Methionine [cytosol] + H+ [cytosol]. nonpolar-amino-acid-transporting ATPase (EC 3.6.3.22), encoded by (1051658_._3_._peg_._1213 or 1051658_._3_._peg_._1214 or 1051658_._3_._peg_._474 or 1051658_._3_._peg_._491) and 1051658_._3_._peg_._1216.
- 0.5 O2 [cytosol] + 2.5 H+ [cytosol] + Ubiquinol-8 [cytosol] => H2O [cytosol] + 2.5 H+ [extracellular] + Ubiquinone-8 [cytosol]. cytochrome oxidase bo3 (ubiquinol-8: 2.5 protons), encoded by (1051658_._3_._peg_._2215 or 1051658_._3_._peg_._25 or 1051658_._3_._peg_._26) and (1051658_._3_._peg_._2216 or 1051658_._3_._peg_._25 or 1051658_._3_._peg_._26).
- H2O [cytosol] + ATP [cytosol] + Choline sulfate [extracellular] => ADP [cytosol] + Phosphate [cytosol] + H+ [cytosol] + Choline sulfate [cytosol]. Choline ABC transport, encoded by 1051658_._3_._peg_._77.
- H2O [cytosol] + ATP [cytosol] + Zn2+ [extracellular] => ADP [cytosol] + Phosphate [cytosol] + Zn2+ [cytosol] + H+ [cytosol]. zinc transport via ABC system (EC 3.A.1.15.-, 7.2.2.s), encoded by 1051658_._3_._peg_._249.
- H2O [cytosol] + ATP [cytosol] + Choline [extracellular] => ADP [cytosol] + Phosphate [cytosol] + H+ [cytosol] + Choline [cytosol]. choline transport via ABC system, encoded by 1051658_._3_._peg_._77.
- H2O [cytosol] + ATP [cytosol] + ala-L-asp-L [extracellular] => ADP [cytosol] + Phosphate [cytosol] + H+ [cytosol] + ala-L-asp-L [cytosol]. oligopeptide-transporting ATPase (EC 3.6.3.23, 3.A.1.5.-), encoded by (1051658_._3_._peg_._1694 or 1051658_._3_._peg_._1970 or 1051658_._3_._peg_._2076) or (1051658_._3_._peg_._1692 or 1051658_._3_._peg_._1973 or 1051658_._3_._peg_._2078) or (1051658_._3_._peg_._1695 or 1051658_._3_._peg_._1971 or 1051658_._3_._peg_._2077) or (1051658_._3_._peg_._1241 or 1051658_._3_._peg_._1691 or 1051658_._3_._peg_._2080 or 1051658_._3_._peg_._2854 or 1051658_._3_._peg_._300 or 1051658_._3_._peg_._365).
- H+ [extracellular] + Melibiose [extracellular] <=> H+ [cytosol] + Melibiose [cytosol]. melibiose transport in via symport, encoded by 1051658_._3_._peg_._1901.
- H2O [cytosol] + ATP [cytosol] + ethanesulfonate [extracellular] => ADP [cytosol] + Phosphate [cytosol] + H+ [cytosol] + ethanesulfonate [cytosol]. ethanesulfonate transport via ABC system, encoded by 1051658_._3_._peg_._2493.
- H2O [cytosol] + ATP [cytosol] + Taurine [extracellular] => ADP [cytosol] + Phosphate [cytosol] + H+ [cytosol] + Taurine [cytosol]. ATP phosphohydrolase (taurine-importing) (EC 3.6.3.36, 3.A.1.17.-), encoded by 1051658_._3_._peg_._2493 or 1051658_._3_._peg_._335.
- H+ [extracellular] + 2-keto-3-deoxygluconate [extracellular] <=> H+ [cytosol] + 2-keto-3-deoxygluconate [cytosol]. 2-dehydro-3-deoxy-D-gluconate transport via proton symport, reversible, encoded by 1051658_._3_._peg_._2745.
- H2O [cytosol] + ATP [cytosol] + Gly-Phe [extracellular] => ADP [cytosol] + Phosphate [cytosol] + H+ [cytosol] + Gly-Phe [cytosol]. Gly-Phe ABC transporters (EC 3.A.1.5.-), encoded by (1051658_._3_._peg_._1694 or 1051658_._3_._peg_._1970 or 1051658_._3_._peg_._2076) or (1051658_._3_._peg_._1692 or 1051658_._3_._peg_._1973 or 1051658_._3_._peg_._2078) or (1051658_._3_._peg_._1695 or 1051658_._3_._peg_._1971 or 1051658_._3_._peg_._2077) or (1051658_._3_._peg_._1241 or 1051658_._3_._peg_._1691 or 1051658_._3_._peg_._2080 or 1051658_._3_._peg_._2854 or 1051658_._3_._peg_._300 or 1051658_._3_._peg_._365).
- H+ [extracellular] + D-Serine [extracellular] <=> H+ [cytosol] + D-Serine [cytosol]. D-serine transport via proton symport (EC 2.A.3.1.-), encoded by 1051658_._3_._peg_._1064.
- L-Serine [extracellular] + H+ [extracellular] <=> L-Serine [cytosol] + H+ [cytosol]. SERt2 (EC 2.A.42.-.-), encoded by 1051658_._3_._peg_._1064.
- H+ [extracellular] + Xylose [extracellular] <=> H+ [cytosol] + Xylose [cytosol]. D-xylose transport in via proton symport, encoded by 1051658_._3_._peg_._2373.
- H2O [cytosol] + ATP [cytosol] + D-Methionine [extracellular] => ADP [cytosol] + Phosphate [cytosol] + H+ [cytosol] + D-Methionine [cytosol]. D-methionine transport via ABC system (EC 7.4.2.j), encoded by (1051658_._3_._peg_._1213 or 1051658_._3_._peg_._1214 or 1051658_._3_._peg_._474 or 1051658_._3_._peg_._491) and 1051658_._3_._peg_._1216.
- H2O [cytosol] + ATP [cytosol] + Butyro-betaine [extracellular] => ADP [cytosol] + Phosphate [cytosol] + H+ [cytosol] + Butyro-betaine [cytosol]. Butyro-betaine ABC transport, encoded by (1051658_._3_._peg_._2160 or 1051658_._3_._peg_._2660) and (1051658_._3_._peg_._2161 or 1051658_._3_._peg_._2660) and (1051658_._3_._peg_._2162 or 1051658_._3_._peg_._2659).
- H2O [cytosol] + ATP [cytosol] + Gly-Cys [extracellular] => ADP [cytosol] + Phosphate [cytosol] + H+ [cytosol] + Gly-Cys [cytosol]. Gly-Cys ABC transporters (EC 3.A.1.5.-), encoded by (1051658_._3_._peg_._1694 or 1051658_._3_._peg_._1970 or 1051658_._3_._peg_._2076) or (1051658_._3_._peg_._1692 or 1051658_._3_._peg_._1973 or 1051658_._3_._peg_._2078) or (1051658_._3_._peg_._1695 or 1051658_._3_._peg_._1971 or 1051658_._3_._peg_._2077) or (1051658_._3_._peg_._1241 or 1051658_._3_._peg_._1691 or 1051658_._3_._peg_._2080 or 1051658_._3_._peg_._2854 or 1051658_._3_._peg_._300 or 1051658_._3_._peg_._365).
- H+ [extracellular] + XAN [extracellular] <=> H+ [cytosol] + XAN [cytosol]. Xanthine ion-coupled transport (EC 2.A.40.-.-), encoded by 1051658_._3_._peg_._1151.
- H2O [cytosol] + ATP [cytosol] + Gly-Gln [extracellular] => ADP [cytosol] + Phosphate [cytosol] + H+ [cytosol] + Gly-Gln [cytosol]. oligopeptide-transporting ATPase (EC 3.6.3.23, 3.A.1.5.-), encoded by (1051658_._3_._peg_._1694 or 1051658_._3_._peg_._1970 or 1051658_._3_._peg_._2076) or (1051658_._3_._peg_._1692 or 1051658_._3_._peg_._1973 or 1051658_._3_._peg_._2078) or (1051658_._3_._peg_._1695 or 1051658_._3_._peg_._1971 or 1051658_._3_._peg_._2077) or (1051658_._3_._peg_._1241 or 1051658_._3_._peg_._1691 or 1051658_._3_._peg_._2080 or 1051658_._3_._peg_._2854 or 1051658_._3_._peg_._300 or 1051658_._3_._peg_._365).
- H+ [extracellular] + Riboflavin [extracellular] <=> H+ [cytosol] + Riboflavin [cytosol]. riboflavin transport in via proton symport, encoded by 1051658_._3_._peg_._1400.
- H2O [cytosol] + ATP [cytosol] + Amylotriose [extracellular] => ADP [cytosol] + Phosphate [cytosol] + H+ [cytosol] + Amylotriose [cytosol]. ATP phosphohydrolase (disaccharide-importing) (EC 3.6.3.18), encoded by 1051658_._3_._peg_._1022.
- H+ [extracellular] + D-Alanine [extracellular] <=> H+ [cytosol] + D-Alanine [cytosol]. D-alanine transport via proton symport (EC 2.A.3.1.-), encoded by 1051658_._3_._peg_._1064 or 1051658_._3_._peg_._1064.
- H2O [cytosol] + ATP [cytosol] + Thyminose [extracellular] => ADP [cytosol] + Phosphate [cytosol] + H+ [cytosol] + Thyminose [cytosol]. monosaccharide-transporting ATPase (EC 3.6.3.17), encoded by 1051658_._3_._peg_._282 and 1051658_._3_._peg_._283 and 1051658_._3_._peg_._284.
- H2O [cytosol] + ATP [cytosol] + Maltose [extracellular] => ADP [cytosol] + Phosphate [cytosol] + H+ [cytosol] + Maltose [cytosol]. Maltose-ABC transport (EC 3.6.3.18, 3.6.3.19, 3.A.1.1.-), encoded by 1051658_._3_._peg_._1022.
- H2O [cytosol] + ATP [cytosol] + Isethionate [extracellular] => ADP [cytosol] + Phosphate [cytosol] + H+ [cytosol] + Isethionate [cytosol]. Isethionate transport via ABC system, encoded by 1051658_._3_._peg_._2493.
- H2O [cytosol] + ATP [cytosol] + butanesulfonate [extracellular] => ADP [cytosol] + Phosphate [cytosol] + H+ [cytosol] + butanesulfonate [cytosol]. butanesulfonate transport via ABC system, encoded by 1051658_._3_._peg_._2493.
- L-Lysine [extracellular] + H+ [extracellular] <=> L-Lysine [cytosol] + H+ [cytosol]. L-lysine reversible transport via proton symport, encoded by 1051658_._3_._peg_._1919.
- H2O [cytosol] + ATP [cytosol] + BET [extracellular] => ADP [cytosol] + Phosphate [cytosol] + H+ [cytosol] + BET [cytosol]. Glycine betaine transport via ABC system (EC 3.A.1.12.-), encoded by ((1051658_._3_._peg_._2160 or 1051658_._3_._peg_._2660) and (1051658_._3_._peg_._2161 or 1051658_._3_._peg_._2660) and (1051658_._3_._peg_._2162 or 1051658_._3_._peg_._2659)) or (1051658_._3_._peg_._2162 or 1051658_._3_._peg_._2659).
- H2O [cytosol] + ATP [cytosol] + Gly-Tyr [extracellular] => ADP [cytosol] + Phosphate [cytosol] + H+ [cytosol] + Gly-Tyr [cytosol]. Gly-Try ABC transporters (EC 3.A.1.5.-), encoded by (1051658_._3_._peg_._1694 or 1051658_._3_._peg_._1970 or 1051658_._3_._peg_._2076) or (1051658_._3_._peg_._1692 or 1051658_._3_._peg_._1973 or 1051658_._3_._peg_._2078) or (1051658_._3_._peg_._1695 or 1051658_._3_._peg_._1971 or 1051658_._3_._peg_._2077) or (1051658_._3_._peg_._1241 or 1051658_._3_._peg_._1691 or 1051658_._3_._peg_._2080 or 1051658_._3_._peg_._2854 or 1051658_._3_._peg_._300 or 1051658_._3_._peg_._365).
- H2O [cytosol] + ATP [cytosol] + fe3 [extracellular] => ADP [cytosol] + Phosphate [cytosol] + H+ [cytosol] + fe3 [cytosol]. ATP phosphohydrolase (ferric-ion-transporting) (EC 3.6.3.30, 7.2.2.e), no gene assigned.
- H+ [cytosol] + Na+ [extracellular] <=> H+ [extracellular] + Na+ [cytosol]. Proton sodium antiport, encoded by 1051658_._3_._peg_._813 or 1051658_._3_._peg_._694 or 1051658_._3_._peg_._694.
- Mn2+ [extracellular] + H+ [extracellular] => Mn2+ [cytosol] + H+ [cytosol]. manganese transport in via proton symport (EC 2.A.55.-.-), encoded by 1051658_._3_._peg_._2019 or 1051658_._3_._peg_._2447 or 1051658_._3_._peg_._47.
- Co2+ [cytosol] <=> Co2+ [extracellular]. cobalt transport in/out via permease (no H+), encoded by 1051658_._3_._peg_._45 or 1051658_._3_._peg_._798 or 1051658_._3_._peg_._939.
- H2O [cytosol] + ATP [cytosol] + ARSENOBETAINE [extracellular] => ADP [cytosol] + Phosphate [cytosol] + H+ [cytosol] + ARSENOBETAINE [cytosol]. arsenobetaine transport in via ABC system, encoded by (1051658_._3_._peg_._2160 or 1051658_._3_._peg_._2660) and (1051658_._3_._peg_._2161 or 1051658_._3_._peg_._2660) and (1051658_._3_._peg_._2162 or 1051658_._3_._peg_._2659).
- H2O [cytosol] + ATP [cytosol] + L-Methionine S-oxide [extracellular] => ADP [cytosol] + Phosphate [cytosol] + H+ [cytosol] + L-Methionine S-oxide [cytosol]. L-methionine S-oxide transport via ABC system, encoded by (1051658_._3_._peg_._1213 or 1051658_._3_._peg_._1214 or 1051658_._3_._peg_._474 or 1051658_._3_._peg_._491) and 1051658_._3_._peg_._1216.
- H2O [cytosol] + ATP [cytosol] + Hg2+ [cytosol] => ADP [cytosol] + Phosphate [cytosol] + H+ [cytosol] + Hg2+ [extracellular]. Mercury (Hg+2) ABC transporter, encoded by 1051658_._3_._peg_._131 or 1051658_._3_._peg_._1830 or 1051658_._3_._peg_._80.
- H2O [cytosol] + ATP [cytosol] + Ala-Leu [extracellular] => ADP [cytosol] + Phosphate [cytosol] + H+ [cytosol] + Ala-Leu [cytosol]. oligopeptide-transporting ATPase (EC 3.6.3.23, 3.A.1.5.-), encoded by (1051658_._3_._peg_._1694 or 1051658_._3_._peg_._1970 or 1051658_._3_._peg_._2076) or (1051658_._3_._peg_._1692 or 1051658_._3_._peg_._1973 or 1051658_._3_._peg_._2078) or (1051658_._3_._peg_._1695 or 1051658_._3_._peg_._1971 or 1051658_._3_._peg_._2077) or (1051658_._3_._peg_._1241 or 1051658_._3_._peg_._1691 or 1051658_._3_._peg_._2080 or 1051658_._3_._peg_._2854 or 1051658_._3_._peg_._300 or 1051658_._3_._peg_._365).
- H2O [cytosol] + ATP [cytosol] + L-Cysteate [extracellular] => ADP [cytosol] + Phosphate [cytosol] + H+ [cytosol] + L-Cysteate [cytosol]. cysteate transport via ABC system, encoded by 1051658_._3_._peg_._2493.
- H2O [cytosol] + ATP [cytosol] + gly-asp-L [extracellular] => ADP [cytosol] + Phosphate [cytosol] + H+ [cytosol] + gly-asp-L [cytosol]. oligopeptide-transporting ATPase (EC 3.6.3.23), encoded by (1051658_._3_._peg_._1694 or 1051658_._3_._peg_._1970 or 1051658_._3_._peg_._2076) or (1051658_._3_._peg_._1692 or 1051658_._3_._peg_._1973 or 1051658_._3_._peg_._2078) or (1051658_._3_._peg_._1695 or 1051658_._3_._peg_._1971 or 1051658_._3_._peg_._2077) or (1051658_._3_._peg_._1241 or 1051658_._3_._peg_._1691 or 1051658_._3_._peg_._2080 or 1051658_._3_._peg_._2854 or 1051658_._3_._peg_._300 or 1051658_._3_._peg_._365).
- H2O [cytosol] + ATP [cytosol] + MOPS [extracellular] => ADP [cytosol] + Phosphate [cytosol] + H+ [cytosol] + MOPS [cytosol]. MOPS transport via ABC system, encoded by 1051658_._3_._peg_._2493.
- 0.5 O2 [cytosol] + 2 H+ [cytosol] + Menaquinol 8 [cytosol] => H2O [cytosol] + 2 H+ [extracellular] + Menaquinone 8 [cytosol]. cytochrome oxidase bd (menaquinol-8: 2 protons), encoded by (1051658_._3_._peg_._2216 or 1051658_._3_._peg_._25 or 1051658_._3_._peg_._26) or (1051658_._3_._peg_._2215 or 1051658_._3_._peg_._25 or 1051658_._3_._peg_._26).
- H2O [cytosol] + ATP [cytosol] + crotonobetaine [extracellular] => ADP [cytosol] + Phosphate [cytosol] + H+ [cytosol] + crotonobetaine [cytosol]. Crotono-betaine ABC transport, encoded by (1051658_._3_._peg_._2160 or 1051658_._3_._peg_._2660) and (1051658_._3_._peg_._2161 or 1051658_._3_._peg_._2660) and (1051658_._3_._peg_._2162 or 1051658_._3_._peg_._2659).
- H2O [cytosol] + ATP [cytosol] + Sulfoacetate [extracellular] => ADP [cytosol] + Phosphate [cytosol] + H+ [cytosol] + Sulfoacetate [cytosol]. sulfoacetate transport via ABC system, encoded by 1051658_._3_._peg_._2493.
- H2O [cytosol] + ATP [cytosol] + gly-pro-L [extracellular] => ADP [cytosol] + Phosphate [cytosol] + H+ [cytosol] + gly-pro-L [cytosol]. Dipeptide transport via ABC system (gly-pro-L) (EC 3.A.1.5.-), encoded by (1051658_._3_._peg_._1694 or 1051658_._3_._peg_._1970 or 1051658_._3_._peg_._2076) or (1051658_._3_._peg_._1692 or 1051658_._3_._peg_._1973 or 1051658_._3_._peg_._2078) or (1051658_._3_._peg_._1695 or 1051658_._3_._peg_._1971 or 1051658_._3_._peg_._2077) or (1051658_._3_._peg_._1241 or 1051658_._3_._peg_._1691 or 1051658_._3_._peg_._2080 or 1051658_._3_._peg_._2854 or 1051658_._3_._peg_._300 or 1051658_._3_._peg_._365).
- H2O [cytosol] + ATP [cytosol] + Maltohexaose [extracellular] => ADP [cytosol] + Phosphate [cytosol] + H+ [cytosol] + Maltohexaose [cytosol]. maltohexaose transport via ABC system, encoded by 1051658_._3_._peg_._1022.
- H2O [cytosol] + ATP [cytosol] + Gly-Leu [extracellular] => ADP [cytosol] + Phosphate [cytosol] + H+ [cytosol] + Gly-Leu [cytosol]. Gly-Leu ABC transporters (EC 3.A.1.5.-), encoded by (1051658_._3_._peg_._1694 or 1051658_._3_._peg_._1970 or 1051658_._3_._peg_._2076) or (1051658_._3_._peg_._1692 or 1051658_._3_._peg_._1973 or 1051658_._3_._peg_._2078) or (1051658_._3_._peg_._1695 or 1051658_._3_._peg_._1971 or 1051658_._3_._peg_._2077) or (1051658_._3_._peg_._1241 or 1051658_._3_._peg_._1691 or 1051658_._3_._peg_._2080 or 1051658_._3_._peg_._2854 or 1051658_._3_._peg_._300 or 1051658_._3_._peg_._365).
- H2O [cytosol] + ATP [cytosol] + Mn2+ [extracellular] => ADP [cytosol] + Phosphate [cytosol] + Mn2+ [cytosol] + H+ [cytosol]. ABC-type manganese permease complex (EC 3.6.3.35, 3.A.1.15.-, 7.2.2.c), encoded by 1051658_._3_._peg_._2455 and 1051658_._3_._peg_._2456 and 1051658_._3_._peg_._2457.
- O2 [extracellular] <=> O2 [cytosol]. O2 transport via diffusion, no gene assigned.
- H2O [cytosol] + ATP [cytosol] + gly-glu-L [extracellular] => ADP [cytosol] + Phosphate [cytosol] + H+ [cytosol] + gly-glu-L [cytosol]. Dipeptide transport via ABC system (gly-glu), encoded by (1051658_._3_._peg_._1694 or 1051658_._3_._peg_._1970 or 1051658_._3_._peg_._2076) or (1051658_._3_._peg_._1692 or 1051658_._3_._peg_._1973 or 1051658_._3_._peg_._2078) or (1051658_._3_._peg_._1695 or 1051658_._3_._peg_._1971 or 1051658_._3_._peg_._2077) or (1051658_._3_._peg_._1241 or 1051658_._3_._peg_._1691 or 1051658_._3_._peg_._2080 or 1051658_._3_._peg_._2854 or 1051658_._3_._peg_._300 or 1051658_._3_._peg_._365).
- H2O [cytosol] + ATP [cytosol] + methanesulfonate [extracellular] => ADP [cytosol] + Phosphate [cytosol] + H+ [cytosol] + methanesulfonate [cytosol]. methanesulfonate transport via ABC system, encoded by 1051658_._3_._peg_._2493.
- H2O [cytosol] + ATP [cytosol] + Ala-Gln [extracellular] => ADP [cytosol] + Phosphate [cytosol] + H+ [cytosol] + Ala-Gln [cytosol]. oligopeptide-transporting ATPase (EC 3.6.3.23, 3.A.1.5.-), encoded by (1051658_._3_._peg_._1694 or 1051658_._3_._peg_._1970 or 1051658_._3_._peg_._2076) or (1051658_._3_._peg_._1692 or 1051658_._3_._peg_._1973 or 1051658_._3_._peg_._2078) or (1051658_._3_._peg_._1695 or 1051658_._3_._peg_._1971 or 1051658_._3_._peg_._2077) or (1051658_._3_._peg_._1241 or 1051658_._3_._peg_._1691 or 1051658_._3_._peg_._2080 or 1051658_._3_._peg_._2854 or 1051658_._3_._peg_._300 or 1051658_._3_._peg_._365).
- H+ [extracellular] + Uracil [extracellular] <=> H+ [cytosol] + Uracil [cytosol]. Uracil permease (EC 2.A.40.-.-), encoded by 1051658_._3_._peg_._1540.
- H2O [cytosol] + ATP [cytosol] + L-Glutamine [extracellular] => ADP [cytosol] + Phosphate [cytosol] + L-Glutamine [cytosol] + H+ [cytosol]. ATP phosphohydrolase (polar-amino-acid-importing) (EC 3.6.3.21, 7.4.2.1), encoded by 1051658_._3_._peg_._2045 or 1051658_._3_._peg_._2908.
- H2O [cytosol] + ATP [cytosol] + met-L-ala-L [extracellular] => ADP [cytosol] + Phosphate [cytosol] + H+ [cytosol] + met-L-ala-L [cytosol]. Dipeptide transport via ABC system (met-ala) (EC 3.A.1.5.-), encoded by (1051658_._3_._peg_._1694 or 1051658_._3_._peg_._1970 or 1051658_._3_._peg_._2076) or (1051658_._3_._peg_._1692 or 1051658_._3_._peg_._1973 or 1051658_._3_._peg_._2078) or (1051658_._3_._peg_._1695 or 1051658_._3_._peg_._1971 or 1051658_._3_._peg_._2077) or (1051658_._3_._peg_._1241 or 1051658_._3_._peg_._1691 or 1051658_._3_._peg_._2080 or 1051658_._3_._peg_._2854 or 1051658_._3_._peg_._300 or 1051658_._3_._peg_._365).
- H2O [cytosol] + ATP [cytosol] + gly-asn-L [extracellular] => ADP [cytosol] + Phosphate [cytosol] + H+ [cytosol] + gly-asn-L [cytosol]. Dipeptide transport via ABC system (gly-asn) (EC 3.A.1.5.-), encoded by (1051658_._3_._peg_._1694 or 1051658_._3_._peg_._1970 or 1051658_._3_._peg_._2076) or (1051658_._3_._peg_._1692 or 1051658_._3_._peg_._1973 or 1051658_._3_._peg_._2078) or (1051658_._3_._peg_._1695 or 1051658_._3_._peg_._1971 or 1051658_._3_._peg_._2077) or (1051658_._3_._peg_._1241 or 1051658_._3_._peg_._1691 or 1051658_._3_._peg_._2080 or 1051658_._3_._peg_._2854 or 1051658_._3_._peg_._300 or 1051658_._3_._peg_._365).
- K+ [extracellular] <=> K+ [cytosol]. Potassium uptake (EC 1.A.1.-.-), encoded by 1051658_._3_._peg_._864 or 1051658_._3_._peg_._865.
- H2O [cytosol] + ATP [cytosol] + Ala-His [extracellular] => ADP [cytosol] + Phosphate [cytosol] + H+ [cytosol] + Ala-His [cytosol]. oligopeptide-transporting ATPase (EC 3.6.3.23, 3.A.1.5.-), encoded by (1051658_._3_._peg_._1694 or 1051658_._3_._peg_._1970 or 1051658_._3_._peg_._2076) or (1051658_._3_._peg_._1692 or 1051658_._3_._peg_._1973 or 1051658_._3_._peg_._2078) or (1051658_._3_._peg_._1695 or 1051658_._3_._peg_._1971 or 1051658_._3_._peg_._2077) or (1051658_._3_._peg_._1241 or 1051658_._3_._peg_._1691 or 1051658_._3_._peg_._2080 or 1051658_._3_._peg_._2854 or 1051658_._3_._peg_._300 or 1051658_._3_._peg_._365).
- H2O [cytosol] + ATP [cytosol] + Thiamin [extracellular] => ADP [cytosol] + Phosphate [cytosol] + H+ [cytosol] + Thiamin [cytosol]. thiamine transport via ABC system (EC 7.6.2.p), encoded by 1051658_._3_._peg_._294 and 1051658_._3_._peg_._295.
- H+ [extracellular] + L-Inositol [extracellular] <=> H+ [cytosol] + L-Inositol [cytosol]. Myo-inositol transporter 1, encoded by 1051658_._3_._peg_._1845 or 1051658_._3_._peg_._419.
- CO2 [extracellular] <=> CO2 [cytosol]. CO2 transporter via diffusion, no gene assigned.
- H+ [extracellular] + Palmitate [extracellular] => H+ [cytosol] + Palmitate [cytosol]. Hexadecanoate transport via proton symport, no gene assigned.
- Nicotinamide ribonucleotide [extracellular] => Nicotinamide ribonucleotide [cytosol]. NMN permease, no gene assigned.
- Sulfate [extracellular] + H+ [extracellular] => Sulfate [cytosol] + H+ [cytosol]. sulfate transport in via proton symport (EC 2.A.53.-.-), no gene assigned.
- PAN [extracellular] + Na+ [extracellular] => PAN [cytosol] + Na+ [cytosol]. Pantothenate sodium symporter, no gene assigned.
- Ca2+ [extracellular] + H+ [cytosol] => Ca2+ [cytosol] + H+ [extracellular]. calcium transport in/out via proton antiporter (EC 2.A.19.-.-), no gene assigned.
- H+ [extracellular] + Folate [extracellular] => H+ [cytosol] + Folate [cytosol]. folate transport via proton simport, no gene assigned.
- H2O [cytosol] + ATP [cytosol] + Spermidine [extracellular] => ADP [cytosol] + Phosphate [cytosol] + H+ [cytosol] + Spermidine [cytosol]. spermidine transport via ABC system (EC 3.6.3.31), no gene assigned.
- NAD [cytosol] + 2.8 H+ [extracellular] + 2-Demethylmenaquinol 8 [cytosol] => NADH [cytosol] + 3.8 H+ [cytosol] + 2-Demethylmenaquinone 8 [cytosol]. NADH dehydrogenase (demethylmenaquinone-8 & 2.8 protons) (EC 1.6.5.3), no gene assigned.
- H+ [extracellular] + L-Isoleucine [extracellular] => H+ [cytosol] + L-Isoleucine [cytosol]. Branched chain amino acid:H+ symporter (Isoleucine), no gene assigned.
- Cl- [extracellular] => Cl- [cytosol]. chlorideion transport out via diffusion, no gene assigned.
- H2O [cytosol] + ATP [cytosol] + Heme [extracellular] => ADP [cytosol] + Phosphate [cytosol] + Heme [cytosol] + H+ [cytosol]. Heme transport via ABC system, no gene assigned.
- H+ [extracellular] + ocdca [extracellular] => H+ [cytosol] + ocdca [cytosol]. Octadecanoate transport via proton symport, no gene assigned.
- H+ [extracellular] + L-Valine [extracellular] => H+ [cytosol] + L-Valine [cytosol]. L-valine transport in via proton symport, no gene assigned.
- Menaquinone 7 [extracellular] => Menaquinone 7 [cytosol]. Menaquinone transport, no gene assigned.
- L-Arginine [extracellular] + H+ [extracellular] => L-Arginine [cytosol] + H+ [cytosol]. ARGt2, no gene assigned.
- L-Tryptophan [extracellular] + H+ [extracellular] => L-Tryptophan [cytosol] + H+ [cytosol]. L-tryptophan transport in via proton symport (EC 2.A.3.1.-), no gene assigned.
- H2O [cytosol] + ATP [cytosol] + Cu2+ [extracellular] => ADP [cytosol] + Phosphate [cytosol] + Cu2+ [cytosol] + H+ [cytosol]. Copper transport via ABC system, encoded by 1051658_._3_._peg_._131 or 1051658_._3_._peg_._1830 or 1051658_._3_._peg_._80.
- H2O [cytosol] + ATP [cytosol] + Cu2+ [cytosol] => ADP [cytosol] + Phosphate [cytosol] + Cu2+ [extracellular] + H+ [cytosol]. Copper-transporting ATPase (EC 3.6.3.-, 3.6.3.4, 3.A.3.-.-), encoded by 1051658_._3_._peg_._131 or 1051658_._3_._peg_._1830 or 1051658_._3_._peg_._80.
- H2O [cytosol] + ATP [cytosol] + Mg [extracellular] => ADP [cytosol] + Phosphate [cytosol] + H+ [cytosol] + Mg [cytosol]. Mg2+-importing ATPase (EC 3.6.3.2, 7.2.2.m), no gene assigned.
- Mg [cytosol] <=> Mg [extracellular]. magnesium transport in/out via permease (no H+) (EC 1.A.35.-.-), encoded by 1051658_._3_._peg_._45 or 1051658_._3_._peg_._798 or 1051658_._3_._peg_._939.
- H2O [cytosol] + ATP [cytosol] + D-Ribose [extracellular] => ADP [cytosol] + Phosphate [cytosol] + H+ [cytosol] + D-Ribose [cytosol]. monosaccharide-transporting ATPase (EC 3.6.3.17), encoded by 1051658_._3_._peg_._282 and 1051658_._3_._peg_._283 and 1051658_._3_._peg_._284.
- H2O [cytosol] + ATP [cytosol] + D-Ribose [cytosol] => ADP [cytosol] + Phosphate [cytosol] + H+ [cytosol] + D-Ribose [extracellular]. D-ribose transport out via ABC system (EC 3.A.1.2.-), encoded by 1051658_._3_._peg_._282 and 1051658_._3_._peg_._283 and 1051658_._3_._peg_._284.

Subsystem: Transport